Valine, leucine and isoleucine degradation in Mogibacterium timidum ATCC 33093
Subsystem of EMBL GEMs Mogibacterium timidum ATCC 33093, a genome-scale metabolic model of Mogibacterium timidum ATCC 33093. It holds 3 reactions.
The model file names no subsystems; reactions are grouped by the subsystem or pathway that their identifiers have in BiGG, VMH, KEGG or MetaCyc, so a group may be only a fragment of its pathway.

1. 2 Methylprop 2 enoyl CoA  2 Methylbut 2 enoyl CoA, EC 4.2.1.17
   H2O + Trans-2-Methylbut-2-enoyl-CoA <-> (S)-3-Hydroxy-2-methylbutyryl-CoA  (cytosol)

2. 3 hydroxyacyl CoA dehydrogenase  2 Methylacetoacetyl CoA, EC 1.1.1.35
   Nicotinamide adenine dinucleotide + (S)-3-Hydroxy-2-methylbutyryl-CoA <-> H+ + Nicotinamide adenine dinucleotide - reduced + 2-Methyl-3-acetoacetyl-CoA  (cytosol)

3. 2-Methylacetyl-CoA thiolase, EC 2.3.1.9
   Coenzyme A + 2-Methyl-3-acetoacetyl-CoA -> Acetyl-CoA + Propanoyl-CoA  (cytosol)